Valine, leucine and isoleucine degradation in Helicobacter pylori oki673
Subsystem of 1382925.3 (emmamglass/PATHGENN), a genome-scale metabolic model of Helicobacter pylori oki673. It holds 7 reactions and 2 genes.
The model file names no subsystems; reactions are grouped by the subsystem or pathway that their identifiers have in BiGG, VMH, KEGG or MetaCyc, so a group may be only a fragment of its pathway.
Identifiers like hpye:HPOKI154_07345 are KEGG genes, often of other species, which seem to stand in for this genome's matching genes.

- L-Valine + 2-Oxoglutarate ⇌ L-Glutamate + 3-Methyl-2-oxobutanoate in the cytosol. Valine Transaminase (EC 2.6.1.42, 2.6.1.6), encoded by hpye:HPOKI154_07345.
- L-Isoleucine + 2-Oxoglutarate ⇌ L-Glutamate + 3MOP in the cytosol. Isoleucine Transaminase (EC 2.6.1.42), encoded by hpye:HPOKI154_07345.
- L-Leucine + 2-Oxoglutarate ⇌ L-Glutamate + 4MOP in the cytosol. BRANCHED-CHAINAMINOTRANSFERLEU-RXN (EC 2.6.1.42, 2.6.1.6, 2.6.1.67), encoded by hpye:HPOKI154_07345.
- TPP + H+ + 4MOP ⇌ CO2 + 3-Methyl-1-hydroxybutyl-TPP in the cytosol. 3-methyl-2-oxobutanoate dehydrogenase, 4-Methyl-2-oxopentanoate transforming (EC 1.2.4.4), encoded by vbs:EGM51_15505.
- 3MOP + TPP + H+ ⇌ 2-Methyl-1-hydroxybutyl-TPP + CO2 in the cytosol. 3-methyl-2-oxobutanoate dehydrogenase, 3-Methyl-2-oxopentanoate transforming (EC 1.2.4.4), encoded by vbs:EGM51_15505.
- TPP + H+ + 3-Methyl-2-oxobutanoate ⇌ CO2 + 2-Methyl-1-hydroxypropyl-TPP in the cytosol. 3-methyl-2-oxobutanoate dehydrogenase (EC 1.2.4.4), encoded by vbs:EGM51_15505.
- 2-Methyl-1-hydroxypropyl-TPP + Lipoamide ⇌ TPP + S-(2-Methylpropionyl)-dihydrolipoamide in the cytosol. 3-methyl-2-oxobutanoate dehydrogenase, 2-Methyl-1-hydroxypropyl-ThPP transforming (EC 1.2.4.4), encoded by vbs:EGM51_15505.

Genes: vbs:EGM51_15505, hpye:HPOKI154_07345